One subsystem of EMBL GEMs Agrobacterium rhizogenes OK036, a genome-scale metabolic model of Agrobacterium rhizogenes OK036: 11 reactions and 9 genes.
The model file names no subsystems; reactions are grouped by the subsystem or pathway that their identifiers have in BiGG, VMH, KEGG or MetaCyc, so a group may be only a fragment of its pathway.

- H2O + Two linked disacharide pentapeptide and tripeptide murein units (uncrosslinked, middle of chain) => D-Alanine + Two linked disacharide tetrapeptide and tripeptide murein units (uncrosslinked, middle of chain) in the periplasm. Murein D,D-carboxypeptidase (murein5p3p) (periplasm) (EC 3.4.16.4), encoded by WP_034480725.1 or WP_034480736.1 or WP_034481798.1.
- 2 Undecaprenyl-diphospho-N-acetylmuramoyl-(N-acetylglucosamine)-L-ala-D-glu-meso-2,6-diaminopimeloyl-D-ala-D-ala [cytosol] => 2 H+ [cytosol] + 2 Undecaprenyl diphosphate [cytosol] + Two linked disacharide pentapeptide murein units (uncrosslinked, middle of chain) [periplasm]. Murein polymerizing transglycosylase, encoded by WP_034484924.1 or WP_034485356.1 or WP_034486823.1 or WP_034489193.1 or (WP_034488917.1 and WP_034489193.1).
- Two linked disacharide pentapeptide murein units (uncrosslinked, middle of chain) => D-Alanine + Two disacharide linked murein units, pentapeptide crosslinked tetrapeptide (A2pm->D-ala) (middle of chain) in the periplasm. Murein crosslinking transpeptidase 1A:(A2pm->D-ala) (periplasm), no gene assigned.
- H2O + Two disacharide linked murein units, pentapeptide crosslinked tetrapeptide (A2pm->D-ala) (middle of chain) => D-Alanine + Two disacharide linked murein units, tetrapeptide corsslinked tetrapeptide (A2pm->D-ala) (middle of chain) in the periplasm. Murein D,D-carboxypeptidase (murein5px4p) (periplasm) (EC 3.4.16.4), encoded by WP_034480725.1 or WP_034480736.1 or WP_034481798.1.
- Two linked disacharide pentapeptide murein units (uncrosslinked, middle of chain) => D-Alanyl-D-alanine + Two disacharide linked murein units, pentapeptide corsslinked tripeptide (A2pm->A2pm) (middle of chain) in the periplasm. Murein crosslinking transpeptidase 1B:(A2pm->A2pm) (periplasm), no gene assigned.
- H2O + Two disacharide linked murein units, pentapeptide corsslinked tripeptide (A2pm->A2pm) (middle of chain) => D-Alanyl-D-alanine + Two disacharide linked murein units, tripeptide crosslinked tripeptide (A2pm->A2pm) (middle of chain) in the periplasm. Murein L,D-carboxypeptidase (murein5px3p) (periplasm) (EC 3.4.17.13), no gene assigned.
- H2O + Two linked disacharide pentapeptide murein units (uncrosslinked, middle of chain) => D-Alanine + Two linked disacharide pentapeptide and tetrapeptide murein units (uncrosslinked, middle of chain) in the periplasm. Murein D,D-carboxypeptidase (murein5p5p) (periplasm) (EC 3.4.16.4), encoded by WP_034480725.1 or WP_034480736.1 or WP_034481798.1.
- H2O + Two linked disacharide pentapeptide and tetrapeptide murein units (uncrosslinked, middle of chain) => D-Alanine + Two linked disacharide tetrapeptide murein units (uncrosslinked, middle of chain) in the periplasm. Murein D,D-carboxypeptidase (murein5p4p) (periplasm) (EC 3.4.16.4), encoded by WP_034480725.1 or WP_034480736.1 or WP_034481798.1.
- Undecaprenyl-diphospho-N-acetylmuramoyl-(N-acetylglucosamine)-L-ala-D-glu-meso-2,6-diaminopimeloyl-D-ala-D-ala [cytosol] + Two linked disacharide pentapeptide murein units (uncrosslinked, middle of chain) [periplasm] => H+ [cytosol] + Undecaprenyl diphosphate [cytosol] + Three linked disacharide pentapeptide murein units (uncrosslinked, middle of chain) [periplasm]. Murein polymerizing transglycosylase 2 (three linked units), encoded by WP_034489193.1 or WP_080740212.1 or (WP_034488917.1 and WP_034489193.1).
- Three linked disacharide pentapeptide murein units (uncrosslinked, middle of chain) => 2 D-Alanine + Three disacharide linked murein units (pentapeptide crosslinked tetrapeptide (A2pm->D-ala) tetrapeptide corsslinked tetrapeptide (A2pm->D-ala)) (middle of chain) in the periplasm. Murein crosslinking transpeptidase 1A:(A2pm->D-ala) (periplasm), no gene assigned.
- H2O + Three disacharide linked murein units (pentapeptide crosslinked tetrapeptide (A2pm->D-ala) tetrapeptide corsslinked tetrapeptide (A2pm->D-ala)) (middle of chain) => D-Alanine + Three disacharide linked murein units (tetrapeptide crosslinked tetrapeptide (A2pm->D-ala) & tetrapeptide corsslinked tetrapeptide (A2pm->D-ala)) (middle of chain) in the periplasm. Murein D,D-carboxypeptidase (murein5px4px4p) (periplasm) (EC 3.4.16.4), encoded by WP_034480725.1 or WP_034480736.1 or WP_034481798.1.

Genes: WP_034480725.1, WP_034480736.1, WP_034481798.1, WP_034484924.1, WP_034485356.1, WP_034486823.1, WP_034489193.1, WP_034488917.1, WP_080740212.1

Subsystem: Murein Biosynthesis